Pathway: Metabolic pathways - Paenibacillus lautus (part 7 of 8)
KEGG pathway plw01100
Organism: Paenibacillus lautus (Prokaryotes > Bacteria > Bacilli > Paenibacillus)
Derived from the reference map by orthology, which does not show that the pathway is active here.

Further reactions:
dGDP <=> dGMP. ATP + dGMP <=> ADP + dGDP (R02090, EC 2.7.4.8). Catalysed by guanylate kinase: D5F53_19935.
dCDP <=> dCMP. ATP + dCMP <=> ADP + dCDP (R01665, EC 2.7.4.25). Catalysed by CMP/dCMP kinase: D5F53_18750.
Links Enzyme N6-(lipoyl)lysine + 4-Methyl-2-oxopentanoate and [Dihydrolipoyllysine-residue (2-methylpropanoyl)transferase] S-(3-methylbutanoyl)dihydrolipoyllysine. 4-Methyl-2-oxopentanoate + Enzyme N6-(lipoyl)lysine <=> [Dihydrolipoyllysine-residue (2-methylpropanoyl)transferase] S-(3-methylbutanoyl)dihydrolipoyllysine + CO2 (R01702, EC 1.2.4.4). Catalysed by 2-oxoisovalerate dehydrogenase E1 component subunit alpha: D5F53_19020; 2-oxoisovalerate dehydrogenase E1 component subunit beta: D5F53_19015.
1,4-beta-D-Mannan <=> D-Mannose. 1,4-beta-D-Mannan + (n-1) H2O <=> n D-Mannose (R01332, EC 3.2.1.78). Catalysed by mannan endo-1,4-beta-mannosidase: D5F53_23375.
L-Alanine <=> Pyruvate. L-Alanine + NAD+ + H2O <=> Pyruvate + Ammonia + NADH + H+ (R00396, EC 1.4.1.1). Catalysed by alanine dehydrogenase: ald (D5F53_22750).
L-Alanine <=> D-Alanine (R00401, EC 5.1.1.1). Catalysed by alanine racemase: alr (D5F53_03665).
2,3-Dihydroxytoluene <=> 2-Hydroxy-6-keto-2,4-heptadienoate. 2,3-Dihydroxytoluene + Oxygen <=> 2-Hydroxy-6-keto-2,4-heptadienoate (R04089, EC 1.13.11.2). Catalysed by catechol 2,3-dioxygenase: D5F53_04150.
Formate <=> Oxalate. Oxalate <=> Formate + CO2 (R00522, EC 4.1.1.2). Catalysed by oxalate decarboxylase: D5F53_06635.
N(omega)-Hydroxyarginine <=> Nitric oxide. 2 N(omega)-Hydroxyarginine + Reduced flavodoxin + 2 Oxygen <=> 2 L-Citrulline + 2 Nitric oxide + Oxidized flavodoxin + 2 H2O (R11713, EC 1.14.14.47). Catalysed by nitric-oxide synthase, bacterial: D5F53_06995.
4-Guanidinobutanamide <=> 4-Guanidinobutanoate. 4-Guanidinobutanamide + H2O <=> 4-Guanidinobutanoate + Ammonia (R03180, EC 3.5.1.4). Catalysed by amidase: D5F53_10760, D5F53_31565.
L-Arginine <=> D-Arginine (R00567, EC 5.1.1.10). Catalysed by amino-acid racemase: D5F53_12270.
L-Arginine <=> N(omega)-Hydroxyarginine. 2 L-Arginine + 2 Reduced flavodoxin + 2 Oxygen <=> 2 N(omega)-Hydroxyarginine + 2 Oxidized flavodoxin + 2 H2O (R11712, EC 1.14.14.47). Catalysed by nitric-oxide synthase, bacterial: D5F53_06995.
L-Citrulline <=> L-Arginine. 2 L-Arginine + 3 Reduced flavodoxin + 4 Oxygen <=> 2 L-Citrulline + 2 Nitric oxide + 3 Oxidized flavodoxin + 4 H2O (R11711, EC 1.14.14.47). Catalysed by nitric-oxide synthase, bacterial: D5F53_06995.
Indole <=> L-Tryptophan. L-Serine + Indole <=> L-Tryptophan + H2O (R00674, EC 4.2.1.20). Catalysed by tryptophan synthase alpha chain: D5F53_18590; tryptophan synthase beta chain: trpB.
Pyridoxamine phosphate <=> Pyridoxamine. ATP + Pyridoxamine <=> ADP + Pyridoxamine phosphate (R02493, EC 2.7.1.35). Catalysed by pyridoxine kinase: D5F53_01850.
D-Glucono-1,5-lactone <=> beta-D-Glucose. beta-D-Glucose + NAD+ <=> D-Glucono-1,5-lactone + NADH + H+ (R01520, EC 1.1.1.47). Catalysed by glucose 1-dehydrogenase: D5F53_02035.
D-Glucono-1,5-lactone <=> beta-D-Glucose. beta-D-Glucose + NADP+ <=> D-Glucono-1,5-lactone + NADPH + H+ (R01521, EC 1.1.1.47). Catalysed by glucose 1-dehydrogenase: D5F53_02035.
D-Gluconic acid <=> 6-Phospho-D-gluconate. ATP + D-Gluconic acid <=> ADP + 6-Phospho-D-gluconate (R01737, EC 2.7.1.12). Catalysed by gluconokinase: gntK (D5F53_29960).
2-Dehydro-3-deoxy-D-gluconate <=> (4S)-4,6-Dihydroxy-2,5-dioxohexanoate. 2-Dehydro-3-deoxy-D-gluconate + NAD+ <=> (4S)-4,6-Dihydroxy-2,5-dioxohexanoate + NADH + H+ (R01542, EC 1.1.1.127). Catalysed by 2-dehydro-3-deoxy-D-gluconate 5-dehydrogenase: kduD (D5F53_21490).
O-Phospho-L-serine <=> L-Cysteine. O-Phospho-L-serine + Hydrogen sulfide <=> L-Cysteine + Orthophosphate (R07274, EC 2.5.1.47). Catalysed by cysteine synthase: cysK.
Thiamine <=> 5-(2-Hydroxyethyl)-4-methylthiazole + 4-Amino-5-hydroxymethyl-2-methylpyrimidine. Thiamine + H2O <=> 4-Amino-5-hydroxymethyl-2-methylpyrimidine + 5-(2-Hydroxyethyl)-4-methylthiazole + H+ (R02133, EC 3.5.99.2). Catalysed by thiaminase (transcriptional activator TenA): tenA (D5F53_24010).
4-Amino-5-aminomethyl-2-methylpyrimidine <=> 4-Amino-5-hydroxymethyl-2-methylpyrimidine. 4-Amino-5-aminomethyl-2-methylpyrimidine + H2O <=> 4-Amino-5-hydroxymethyl-2-methylpyrimidine + Ammonia (R09993, EC 3.5.99.2). Catalysed by thiaminase (transcriptional activator TenA): tenA.
Tryptamine <=> Indole-3-acetaldehyde. Tryptamine + H2O + Oxygen <=> Indole-3-acetaldehyde + Ammonia + Hydrogen peroxide (R02173, EC 1.4.3.4). Catalysed by monoamine oxidase: D5F53_26085.
Thymine <=> Thymidine. Thymidine + Orthophosphate <=> Thymine + 2-Deoxy-D-ribose 1-phosphate (R01570, EC 2.4.2.2). Catalysed by pyrimidine-nucleoside phosphorylase: D5F53_01755; purine/pyrimidine-nucleoside phosphorylase: D5F53_03940.
Thymidine <=> dTMP. ATP + Thymidine <=> ADP + dTMP (R01567, EC 2.7.1.21). Catalysed by thymidine kinase: D5F53_11040.
dTTP <=> dTMP. dTTP + H2O <=> dTMP + Diphosphate (R11323, EC 3.6.1.-). Catalysed by nucleoside triphosphate pyrophosphatase: D5F53_22065.
Thymidine <=> dTMP. dTMP + H2O <=> Thymidine + Orthophosphate (R01569, EC 3.1.3.5). Catalysed by 5'-nucleotidase: D5F53_17030.
3-Hydroxypimeloyl-CoA <=> 3-Oxopimeloyl-CoA. 3-Hydroxypimeloyl-CoA + NAD+ <=> 3-Oxopimeloyl-CoA + NADH + H+ (R05305, EC 1.1.1.35). Catalysed by 3-hydroxyacyl-CoA dehydrogenase: D5F53_28270.
3-Oxopimeloyl-CoA <=> Glutaryl-CoA. 3-Oxopimeloyl-CoA + CoA <=> Glutaryl-CoA + Acetyl-CoA (R05586, EC 2.3.1.16). Catalysed by acetyl-CoA acyltransferase: D5F53_28260.
Biotin <=> Biotinyl-5'-AMP. ATP + Biotin <=> Diphosphate + Biotinyl-5'-AMP (R01074, EC 6.3.4.15). Catalysed by BirA family transcriptional regulator, biotin operon repressor / biotin---[acetyl-CoA-carboxylase] ligase: D5F53_18475.
Biotinyl-5'-AMP <=> Holo-[carboxylase]. Biotinyl-5'-AMP + Apo-[carboxylase] <=> AMP + Holo-[carboxylase] (R05145, EC 6.3.4.15). Catalysed by BirA family transcriptional regulator, biotin operon repressor / biotin---[acetyl-CoA-carboxylase] ligase: D5F53_18475.
Urea <=> HCO3-. Urea + 2 H2O <=> HCO3- + 2 Ammonia (R13420, EC 3.5.1.5). Catalysed by urease subunit alpha: ureC (D5F53_15080); urease subunit gamma/beta: ureA (D5F53_15075).
HCO3- <=> CO2. HCO3- + H+ <=> CO2 + H2O (R10092, EC 4.2.1.1). Catalysed by carbonic anhydrase: D5F53_17945.
Starch <=> Dextrin. Starch <=> Dextrin + Maltose (R02112, EC 3.2.1.1, 3.2.1.133). Catalysed by alpha-amylase: D5F53_26475, D5F53_31495; cyclomaltodextrinase / maltogenic alpha-amylase / neopullulanase: D5F53_17540, D5F53_26395.
Starch <=> Cyclomaltodextrin (R11260, EC 2.4.1.19). Catalysed by cyclomaltodextrin glucanotransferase: D5F53_24815.
Cyclomaltodextrin <=> Maltodextrin. Cyclomaltodextrin + H2O <=> Maltodextrin (R03122, EC 3.2.1.54). Catalysed by cyclomaltodextrinase / maltogenic alpha-amylase / neopullulanase: D5F53_17540, D5F53_26395.
Maltodextrin <=> Maltose. Maltodextrin + H2O <=> Maltose (R11262, EC 3.2.1.1, 3.2.1.133). Catalysed by alpha-amylase: D5F53_26475, D5F53_31495; cyclomaltodextrinase / maltogenic alpha-amylase / neopullulanase: D5F53_17540, D5F53_26395.
Maltose <=> D-Glucose. Maltose + H2O <=> 2 D-Glucose (R00028, EC 3.2.1.20). Catalysed by alpha-glucosidase: D5F53_23880, D5F53_26130.
Maltose <=> D-Glucose. Maltose + Orthophosphate <=> D-Glucose + beta-D-Glucose 1-phosphate (R01555, EC 2.4.1.8). Catalysed by maltose phosphorylase: D5F53_26490.
S-Adenosyl-L-homocysteine <=> S-Inosyl-L-homocysteine. S-Adenosyl-L-homocysteine + H2O <=> S-Inosyl-L-homocysteine + Ammonia (R00193, EC 3.5.4.28). Catalysed by 5-methylthioadenosine/S-adenosylhomocysteine deaminase: D5F53_18440.
4a-Hydroxytetrahydrobiopterin <=> Dihydrobiopterin. 4a-Hydroxytetrahydrobiopterin <=> Dihydrobiopterin + H2O (R04734, EC 4.2.1.96). Catalysed by 4a-hydroxytetrahydrobiopterin dehydratase: D5F53_29485.
Tetrahydrobiopterin <=> 7,8-Dihydrobiopterin. Tetrahydrobiopterin + NADP+ <=> 7,8-Dihydrobiopterin + NADPH + H+ (R11765, EC 1.5.1.3). Catalysed by dihydrofolate reductase: D5F53_17610.
Naringenin 7-O-beta-D-glucoside <=> Naringin. Naringin + H2O <=> Naringenin 7-O-beta-D-glucoside + beta-L-Rhamnose (R13064, EC 3.2.1.40). Catalysed by alpha-L-rhamnosidase: D5F53_17320, D5F53_27785.
Naringenin <=> Naringenin 7-O-beta-D-glucoside. Naringenin 7-O-beta-D-glucoside + H2O <=> Naringenin + beta-D-Glucose (R13081, EC 3.2.1.21). Catalysed by beta-glucosidase: D5F53_05815, D5F53_05825, D5F53_12420, D5F53_15730, D5F53_20285, bglX, D5F53_27585, D5F53_28090, D5F53_32040.
N-Acetylneuraminate <=> N-Acetyl-D-mannosamine. N-Acetylneuraminate <=> N-Acetyl-D-mannosamine + Pyruvate (R01811, EC 4.1.3.3). Catalysed by N-acetylneuraminate lyase: D5F53_23920, D5F53_26920.
Tyramine <=> 4-Hydroxyphenylacetaldehyde. Tyramine + H2O + Oxygen <=> 4-Hydroxyphenylacetaldehyde + Ammonia + Hydrogen peroxide (R02382, EC 1.4.3.4). Catalysed by monoamine oxidase: D5F53_26085.
Ectoine <=> 5-Hydroxyectoine. Ectoine + 2-Oxoglutarate + Oxygen <=> 5-Hydroxyectoine + Succinate + CO2 (R08050, EC 1.14.11.55). Catalysed by ectoine hydroxylase: thpD (D5F53_01670).
(S)-4-Hydroxymandelonitrile <=> Dhurrin. Dhurrin + H2O <=> (S)-4-Hydroxymandelonitrile + beta-D-Glucose (R10035, EC 3.2.1.21). Catalysed by beta-glucosidase: D5F53_05815, D5F53_05825, D5F53_12420, D5F53_15730, D5F53_20285, bglX, D5F53_27585, D5F53_28090, D5F53_32040.
N-Acylsphingosine <=> Glucosylceramide. Glucosylceramide + H2O <=> D-Glucose + N-Acylsphingosine (R01498, EC 3.2.1.45). Catalysed by glucosylceramidase: D5F53_28420.
Galactosylceramide <=> GM4. Galactosylceramide + N-Acetylneuraminate <=> GM4 + H2O (R04018, EC 3.2.1.18). Catalysed by sialidase-1: D5F53_23930.
Galactosylceramide <=> Sulfatide. Sulfatide + H2O <=> Galactosylceramide + Sulfate (R04856, EC 3.1.6.1). Catalysed by arylsulfatase: D5F53_12285.
Reduced FMN <=> FMN. Reduced FMN + NADP+ <=> FMN + NADPH + H+ (R05706, EC 1.5.1.38). Catalysed by FMN reductase: ssuE.
Reduced FMN <=> Prenylated FMNH2. Dimethylallyl phosphate + Reduced FMN <=> Prenylated FMNH2 + Orthophosphate (R11225, EC 2.5.1.129). Catalysed by flavin prenyltransferase: D5F53_18650.
L-Ribulose 5-phosphate <=> L-Ribulose. ATP + L-Ribulose <=> ADP + L-Ribulose 5-phosphate (R02439, EC 2.7.1.16). Catalysed by L-ribulokinase: D5F53_11290, D5F53_21430.
S-(Hydroxymethyl)glutathione <=> S-Formylglutathione. S-(Hydroxymethyl)glutathione + NAD+ <=> S-Formylglutathione + NADH + H+ (R06983, EC 1.1.1.284). Catalysed by S-(hydroxymethyl)glutathione dehydrogenase / alcohol dehydrogenase: D5F53_06555, D5F53_14590, D5F53_17260.
D-Galacturonate <=> D-Galactaro-1,5-lactone. D-Galacturonate + NAD+ <=> D-Galactaro-1,5-lactone + NADH + H+ (R10841, EC 1.1.1.203). Catalysed by uronate dehydrogenase: D5F53_12965.
Molybdoenzyme molybdenum cofactor <=> Guanylyl molybdenum cofactor. Molybdoenzyme molybdenum cofactor + GTP <=> Guanylyl molybdenum cofactor + Diphosphate (R11581, EC 2.7.7.77). Catalysed by molybdenum cofactor guanylyltransferase: D5F53_32080.
Ureidoacrylate <=> Aminoacrylate. Ureidoacrylate + H2O <=> Aminoacrylate + Carbamate (R09980, EC 3.5.1.110). Catalysed by ureidoacrylate peracid hydrolase: D5F53_21160.
Dopamine <=> 3,4-Dihydroxyphenylacetaldehyde. Dopamine + H2O + Oxygen <=> 3,4-Dihydroxyphenylacetaldehyde + Ammonia + Hydrogen peroxide (R04300, EC 1.4.3.4). Catalysed by monoamine oxidase: D5F53_26085.
3-Methoxytyramine <=> 3-Methoxy-4-hydroxyphenylacetaldehyde. 3-Methoxytyramine + H2O + Oxygen <=> 3-Methoxy-4-hydroxyphenylacetaldehyde + Hydrogen peroxide + Ammonia (R04890, EC 1.4.3.4). Catalysed by monoamine oxidase: D5F53_26085.
5-Oxoproline <=> L-Glutamate. ATP + 5-Oxoproline + 2 H2O <=> ADP + Orthophosphate + L-Glutamate (R00251, EC 3.5.2.9). Catalysed by 5-oxoprolinase (ATP-hydrolysing) subunit A: D5F53_11165.
Propanoate <=> Propanoyl-CoA. ATP + Propanoate + CoA <=> AMP + Diphosphate + Propanoyl-CoA (R00925, EC 6.2.1.1). Catalysed by acetyl-CoA synthetase: acsA.
Propanoate <=> Propanoyl phosphate. ATP + Propanoate <=> ADP + Propanoyl phosphate (R01353, EC 2.7.2.1). Catalysed by acetate kinase: D5F53_18415.
D-Tagatose 6-phosphate <=> D-Tagatose 1,6-bisphosphate. D-Tagatose 6-phosphate + ATP <=> D-Tagatose 1,6-bisphosphate + ADP (R03236, EC 2.7.1.11). Catalysed by 6-phosphofructokinase 1: pfkA.
D-Tagatose 6-phosphate <=> D-Tagatose 1,6-bisphosphate. CTP + D-Tagatose 6-phosphate <=> CDP + D-Tagatose 1,6-bisphosphate (R03237, EC 2.7.1.11). Catalysed by 6-phosphofructokinase 1: pfkA.
D-Tagatose 6-phosphate <=> D-Tagatose 1,6-bisphosphate. UTP + D-Tagatose 6-phosphate <=> UDP + D-Tagatose 1,6-bisphosphate (R03238, EC 2.7.1.11). Catalysed by 6-phosphofructokinase 1: pfkA.
D-Tagatose 6-phosphate <=> D-Tagatose 1,6-bisphosphate. ITP + D-Tagatose 6-phosphate <=> IDP + D-Tagatose 1,6-bisphosphate (R03239, EC 2.7.1.11). Catalysed by 6-phosphofructokinase 1: pfkA.
myo-Inositol 4-phosphate <=> myo-Inositol. myo-Inositol 4-phosphate + H2O <=> myo-Inositol + Orthophosphate (R01186, EC 3.1.3.25). Catalysed by myo-inositol-1(or 4)-monophosphatase: D5F53_25245.
Glycerone <=> Glycerol. Glycerol + NAD+ <=> Glycerone + NADH + H+ (R01034, EC 1.1.1.6). Catalysed by glycerol dehydrogenase: D5F53_07725.
4-Aminobutyraldehyde <=> 4-Aminobutanoate. 4-Aminobutyraldehyde + NADP+ + H2O <=> 4-Aminobutanoate + NADPH + H+ (R01986, EC 1.2.1.3). Catalysed by aldehyde dehydrogenase (NAD+): D5F53_02900.
4-Aminobutyraldehyde <=> 4-Aminobutanoate. 4-Aminobutyraldehyde + NAD+ + H2O <=> 4-Aminobutanoate + NADH + H+ (R02549, EC 1.2.1.3). Catalysed by aldehyde dehydrogenase (NAD+): D5F53_02900.
Putrescine <=> N-Acetylputrescine. Acetyl-CoA + Putrescine <=> CoA + N-Acetylputrescine (R01154, EC 2.3.1.57). Catalysed by diamine N-acetyltransferase: D5F53_08035, D5F53_16895.
L-Noradrenaline <=> 3,4-Dihydroxymandelaldehyde. L-Noradrenaline + H2O + Oxygen <=> 3,4-Dihydroxymandelaldehyde + Ammonia + Hydrogen peroxide (R02532, EC 1.4.3.4). Catalysed by monoamine oxidase: D5F53_26085.
3,4-Dihydroxymandelaldehyde <=> L-Adrenaline. L-Adrenaline + H2O + Oxygen <=> 3,4-Dihydroxymandelaldehyde + Methylamine + Hydrogen peroxide (R02919, EC 1.4.3.4). Catalysed by monoamine oxidase: D5F53_26085.
L-Metanephrine <=> 3-Methoxy-4-hydroxyphenylglycolaldehyde. L-Metanephrine + H2O + Oxygen <=> 3-Methoxy-4-hydroxyphenylglycolaldehyde + Hydrogen peroxide + Methylamine (R04894, EC 1.4.3.4). Catalysed by monoamine oxidase: D5F53_26085.
3,4-Dihydroxymandelaldehyde <=> 3,4-Dihydroxyphenylethyleneglycol. 3,4-Dihydroxyphenylethyleneglycol + NAD+ <=> 3,4-Dihydroxymandelaldehyde + NADH + H+ (R04880, EC 1.1.1.1). Catalysed by S-(hydroxymethyl)glutathione dehydrogenase / alcohol dehydrogenase: D5F53_06555, D5F53_14590, D5F53_17260; acetaldehyde dehydrogenase / alcohol dehydrogenase: D5F53_19330.
L-Normetanephrine <=> 3-Methoxy-4-hydroxyphenylglycolaldehyde. L-Normetanephrine + H2O + Oxygen <=> 3-Methoxy-4-hydroxyphenylglycolaldehyde + Ammonia + Hydrogen peroxide (R04893, EC 1.4.3.4). Catalysed by monoamine oxidase: D5F53_26085.
Creatinine <=> Creatine. Creatinine + H2O <=> Creatine (R01884, EC 3.5.2.10). Catalysed by creatinine amidohydrolase: D5F53_05950.
Creatinine <=> N-Methylhydantoin. Creatinine + H2O <=> N-Methylhydantoin + Ammonia (R02922, EC 3.5.4.21). Catalysed by cytosine/creatinine deaminase: D5F53_13330.
L-Glutamate 5-semialdehyde <=> L-Glutamate. L-Glutamate 5-semialdehyde + NAD+ + H2O <=> L-Glutamate + NADH + H+ (R00245, EC 1.2.1.88). Catalysed by 1-pyrroline-5-carboxylate dehydrogenase: pruA.
3'-Phosphoadenylyl sulfate <=> Adenylyl sulfate. 3'-Phosphoadenylyl sulfate + H2O <=> Adenylyl sulfate + Orthophosphate (R00508, EC 3.1.3.7). Catalysed by bifunctional oligoribonuclease and PAP phosphatase NrnA: D5F53_09545.
D-Galactose <=> D-Tagatose (R13545, EC 5.3.1.4). Catalysed by L-arabinose isomerase: D5F53_05675, D5F53_21445.
Arabinan <=> L-Arabinose. Arabinan + H2O <=> Arabinan + L-Arabinose (R01762, EC 3.2.1.55). Catalysed by alpha-L-arabinofuranosidase: D5F53_10445, D5F53_14080, D5F53_21415, D5F53_25785; arabinoxylan arabinofuranohydrolase: D5F53_13945.
Lactose <=> alpha-D-Glucose + D-Galactose. Lactose + H2O <=> alpha-D-Glucose + D-Galactose (R01678, EC 3.2.1.23). Catalysed by beta-galactosidase: D5F53_06045, D5F53_15840, D5F53_16390, D5F53_25765; evolved beta-galactosidase subunit alpha: D5F53_23585.
alpha-D-Galactosyl-(1->3)-1D-myo-inositol <=> Raffinose. alpha-D-Galactosyl-(1->3)-1D-myo-inositol + Sucrose <=> myo-Inositol + Raffinose (R02411, EC 2.4.1.82). Catalysed by raffinose synthase: D5F53_09845.
Raffinose <=> Sucrose. Raffinose + H2O <=> D-Galactose + Sucrose (R01103, EC 3.2.1.22). Catalysed by alpha-galactosidase: D5F53_22815; alpha-galactosidase: D5F53_01970, D5F53_08155, D5F53_08160, D5F53_08205.
Raffinose <=> Melibiose. Raffinose + H2O <=> Melibiose + D-Fructose (R02410, EC 3.2.1.26). Catalysed by beta-fructofuranosidase: D5F53_10915.
Melibiose <=> D-Glucose. Melibiose + H2O <=> D-Galactose + D-Glucose (R01101, EC 3.2.1.22). Catalysed by alpha-galactosidase: D5F53_22815; alpha-galactosidase: D5F53_01970, D5F53_08155, D5F53_08160, D5F53_08205.
Stachyose <=> D-Gal alpha 1->6D-Gal alpha 1->6D-Glucose. Stachyose + H2O <=> D-Gal alpha 1->6D-Gal alpha 1->6D-Glucose + D-Fructose (R03635, EC 3.2.1.26). Catalysed by beta-fructofuranosidase: D5F53_10915.
D-Gal alpha 1->6D-Gal alpha 1->6D-Glucose <=> D-Galactose. D-Gal alpha 1->6D-Gal alpha 1->6D-Glucose + H2O <=> D-Galactose + Melibiose (R05549, EC 3.2.1.22). Catalysed by alpha-galactosidase: D5F53_22815; alpha-galactosidase: D5F53_01970, D5F53_08155, D5F53_08160, D5F53_08205.
Raffinose <=> Stachyose. Stachyose + H2O <=> Raffinose + D-Galactose (R03634, EC 3.2.1.22). Catalysed by alpha-galactosidase: D5F53_22815; alpha-galactosidase: D5F53_01970, D5F53_08155, D5F53_08160, D5F53_08205.
sn-Glycerol 3-phosphate <=> Glycerone phosphate. sn-Glycerol 3-phosphate + NAD+ <=> Glycerone phosphate + NADH + H+ (R00842, EC 1.1.1.94). Catalysed by glycerol-3-phosphate dehydrogenase (NAD(P)+): D5F53_18725.
sn-Glycerol 3-phosphate <=> Glycerone phosphate. sn-Glycerol 3-phosphate + NADP+ <=> Glycerone phosphate + NADPH + H+ (R00844, EC 1.1.1.94). Catalysed by glycerol-3-phosphate dehydrogenase (NAD(P)+): D5F53_18725.
sn-Glycerol 3-phosphate <=> Glycerol. ATP + Glycerol <=> ADP + sn-Glycerol 3-phosphate (R00847, EC 2.7.1.30). Catalysed by glycerol kinase: glpK (D5F53_08810).
sn-Glycerol 3-phosphate <=> Glycerone phosphate. sn-Glycerol 3-phosphate + FAD <=> Glycerone phosphate + FADH2 (R00848, EC 1.1.5.3). Catalysed by glycerol-3-phosphate dehydrogenase: D5F53_06920, D5F53_08815.
sn-Glycerol 3-phosphate <=> 1-Acyl-sn-glycerol 3-phosphate. Acyl phosphate + sn-Glycerol 3-phosphate <=> 1-Acyl-sn-glycerol 3-phosphate + Orthophosphate (R12241, EC 2.3.1.275). Catalysed by acyl phosphate:glycerol-3-phosphate acyltransferase: plsY (D5F53_18730).
1,2-Diacyl-sn-glycerol <=> Phosphatidate. ATP + 1,2-Diacyl-sn-glycerol <=> ADP + Phosphatidate (R02240, EC 2.7.1.107). Catalysed by diacylglycerol kinase (ATP): D5F53_24615.
1,2-Diacyl-sn-glycerol <=> 3-D-Glucosyl-1,2-diacylglycerol. UDP-glucose + 1,2-Diacyl-sn-glycerol <=> UDP + 3-D-Glucosyl-1,2-diacylglycerol (R02689, EC 2.4.1.315). Catalysed by processive 1,2-diacylglycerol beta-glucosyltransferase: D5F53_03305, D5F53_04235, D5F53_11525.
3-D-Glucosyl-1,2-diacylglycerol <=> Diglucosyldiacylglycerol. 3-D-Glucosyl-1,2-diacylglycerol + UDP-glucose <=> Diglucosyldiacylglycerol + UDP (R04377, EC 2.4.1.315). Catalysed by processive 1,2-diacylglycerol beta-glucosyltransferase: D5F53_03305, D5F53_04235, D5F53_11525.
Diglucosyldiacylglycerol <=> Glycerophosphoglycoglycerolipid. Phosphatidylglycerol + Diglucosyldiacylglycerol <=> 1,2-Diacyl-sn-glycerol + Glycerophosphoglycoglycerolipid (R05081, EC 2.7.8.20). Catalysed by lipoteichoic acid synthase: D5F53_07045.
alpha-Kojibiosyldiacylglycerol <=> Glycerophosphoglycoglycerolipid. Phosphatidylglycerol + alpha-Kojibiosyldiacylglycerol <=> 1,2-Diacyl-sn-glycerol + Glycerophosphoglycoglycerolipid (R10849, EC 2.7.8.20). Catalysed by lipoteichoic acid synthase: D5F53_07045.
N-Acetyl-D-glucosamine 6-phosphate <=> D-Glucosamine 6-phosphate. N-Acetyl-D-glucosamine 6-phosphate + H2O <=> D-Glucosamine 6-phosphate + Acetate (R02059, EC 3.5.1.25). Catalysed by N-acetylglucosamine-6-phosphate deacetylase: nagA (D5F53_12375), nagA (D5F53_22390), D5F53_23495, D5F53_26700.
N-Acetyl-D-glucosamine 6-phosphate <=> N-Acetyl-D-mannosamine 6-phosphate (R02087, EC 5.1.3.9). Catalysed by N-acylglucosamine-6-phosphate 2-epimerase: D5F53_25595, D5F53_26915.
N-Acetyl-D-glucosamine 6-phosphate <=> N-Acetylmuramic acid 6-phosphate. (R)-Lactate + N-Acetyl-D-glucosamine 6-phosphate <=> N-Acetylmuramic acid 6-phosphate + H2O (R08555, EC 4.2.1.126). Catalysed by N-acetylmuramic acid 6-phosphate etherase: murQ (D5F53_01770).
3-(Methylthio)propanoate <=> 1,2-Dihydroxy-5-(methylthio)pent-1-en-3-one. 1,2-Dihydroxy-5-(methylthio)pent-1-en-3-one + Oxygen <=> 3-(Methylthio)propanoate + Formate + CO (R07363, EC 1.13.11.53). Catalysed by 1,2-dihydroxy-3-keto-5-methylthiopentene dioxygenase: D5F53_17785.
Lactosylceramide <=> Globotriaosylceramide. H2O + Globotriaosylceramide <=> D-Galactose + Lactosylceramide (R05961, EC 3.2.1.22). Catalysed by alpha-galactosidase: D5F53_22815; alpha-galactosidase: D5F53_01970, D5F53_08155, D5F53_08160, D5F53_08205.
Globotriaosylceramide <=> Globoside. H2O + Globoside <=> N-Acetyl-D-galactosamine + Globotriaosylceramide (R05963, EC 3.2.1.52). Catalysed by hexosaminidase: D5F53_05820, D5F53_14525, D5F53_20260, D5F53_27835.
GM3 <=> GM2. GM2 + H2O <=> GM3 + N-Acetyl-D-galactosamine (R06004, EC 3.2.1.52). Catalysed by hexosaminidase: D5F53_05820, D5F53_14525, D5F53_20260, D5F53_27835.
Pectate <=> 4-(4-Deoxy-alpha-D-gluc-4-enuronosyl)-D-galacturonate. Pectate <=> 4-(4-Deoxy-alpha-D-gluc-4-enuronosyl)-D-galacturonate + Pectate (R02361, EC 4.2.2.2). Catalysed by pectate lyase: D5F53_28165.
4-(4-Deoxy-alpha-D-gluc-4-enuronosyl)-D-galacturonate <=> 5-Dehydro-4-deoxy-D-glucuronate. 4-(4-Deoxy-alpha-D-gluc-4-enuronosyl)-D-galacturonate <=> 2 5-Dehydro-4-deoxy-D-glucuronate (R04382, EC 4.2.2.6). Catalysed by oligogalacturonide lyase: D5F53_29070.
5-Dehydro-4-deoxy-D-glucuronate <=> (4S)-4,6-Dihydroxy-2,5-dioxohexanoate (R04383, EC 5.3.1.17). Catalysed by 4-deoxy-L-threo-5-hexosulose-uronate ketol-isomerase: D5F53_21480.
Digalacturonate <=> 4-Deoxy-L-threo-hex-4-enopyranuronate. Digalacturonate <=> 4-Deoxy-L-threo-hex-4-enopyranuronate + D-Galacturonate (R13198, EC 4.2.2.6). Catalysed by oligogalacturonide lyase: D5F53_29070.
4-Deoxy-L-threo-hex-4-enopyranuronate <=> 5-Dehydro-4-deoxy-D-glucuronate (R13196, EC 4.2.99.25). Catalysed by unsaturated pyranuronate lyase: D5F53_21270.
CDP-diacylglycerol <=> Phosphatidylglycerophosphate. CDP-diacylglycerol + sn-Glycerol 3-phosphate <=> CMP + Phosphatidylglycerophosphate (R01801, EC 2.7.8.5). Catalysed by CDP-diacylglycerol---glycerol-3-phosphate 3-phosphatidyltransferase: pgsA (D5F53_08450), pgsA (D5F53_09695).
Phosphatidylglycerophosphate <=> Phosphatidylglycerol. Phosphatidylglycerophosphate + H2O <=> Phosphatidylglycerol + Orthophosphate (R02029, EC 3.1.3.27). Catalysed by phosphatidylglycerophosphatase: D5F53_12560, D5F53_21110.
Cardiolipin <=> Phosphatidylglycerol. 2 Phosphatidylglycerol <=> Cardiolipin + Glycerol (R07390, EC 2.7.8.-). Catalysed by cardiolipin synthase A/B: cls (D5F53_01605), cls (D5F53_03375), cls (D5F53_32120).
D-Glucose 6-phosphate <=> D-Glucose. ATP + D-Glucose <=> ADP + D-Glucose 6-phosphate (R00299, EC 2.7.1.2). Catalysed by glucokinase: D5F53_09840, D5F53_10655, D5F53_26910, D5F53_28680.
D-Glucose 6-phosphate <=> D-Fructose 6-phosphate (R00771, EC 5.3.1.9). Catalysed by glucose-6-phosphate isomerase: D5F53_03955.
Lactosylceramide <=> Glucosylceramide. Lactosylceramide + H2O <=> Glucosylceramide + D-Galactose (R03355, EC 3.2.1.23). Catalysed by beta-galactosidase: D5F53_06045, D5F53_15840, D5F53_16390, D5F53_25765.
Lactosylceramide sulfate <=> Gangliotriaosylceramide-II3 sulfate. Gangliotriaosylceramide-II3 sulfate + H2O <=> Lactosylceramide sulfate + N-Acetyl-D-galactosamine (R12963, EC 3.2.1.52). Catalysed by hexosaminidase: D5F53_05820, D5F53_14525, D5F53_20260, D5F53_27835.
Cys-Gly <=> Glycine + L-Cysteine. Cys-Gly + H2O <=> L-Cysteine + Glycine (R00899, EC 3.4.11.1). Catalysed by leucyl aminopeptidase: D5F53_04320, D5F53_10645.
R-S-Cysteinylglycine <=> S-Substituted L-cysteine. R-S-Cysteinylglycine + H2O <=> S-Substituted L-cysteine + Glycine (R04951, EC 3.4.11.1). Catalysed by leucyl aminopeptidase: D5F53_04320, D5F53_10645.
Glutathione disulfide <=> Glutathione. Hydrogen peroxide + 2 Glutathione <=> Glutathione disulfide + 2 H2O (R00274, EC 1.11.1.9). Catalysed by glutathione peroxidase: D5F53_31480, D5F53_31935.
L-Fucose <=> L-Fuculose (R03163, EC 5.3.1.25, 5.3.1.3). Catalysed by L-fucose/D-arabinose isomerase: D5F53_10685.
L-Fuculose 1-phosphate <=> Glycerone phosphate. L-Fuculose 1-phosphate <=> Glycerone phosphate + (S)-Lactaldehyde (R02262, EC 4.1.2.17). Catalysed by L-fuculose-phosphate aldolase: D5F53_10690, D5F53_15490.
L-Fucono-1,5-lactone <=> L-Fuconate. L-Fucono-1,5-lactone + H2O <=> L-Fuconate (R10689, EC 3.1.1.120). Catalysed by L-fucono-1,5-lactonase: D5F53_06005.
Nitroalkane <=> Nitrite. Ethylnitronate + Oxygen + Reduced FMN <=> Acetaldehyde + Nitrite + FMN + H2O (R00025, EC 1.13.12.16). Catalysed by nitronate monooxygenase: D5F53_06205.
4-Hydroxy-2-oxoglutarate <=> Glyoxylate. 4-Hydroxy-2-oxoglutarate <=> Pyruvate + Glyoxylate (R00470, EC 4.1.3.42). Catalysed by 2-dehydro-3-deoxyphosphogluconate aldolase / (4S)-4-hydroxy-2-oxoglutarate aldolase: eda.
L-Asparagine <=> L-Aspartate. ATP + L-Aspartate + Ammonia <=> AMP + Diphosphate + L-Asparagine (R00483, EC 6.3.1.1). Catalysed by aspartate--ammonia ligase: D5F53_15805.
L-Asparagine <=> L-Aspartate. L-Asparagine + H2O <=> L-Aspartate + Ammonia (R00485, EC 3.5.1.1). Catalysed by L-asparaginase: D5F53_26745.
L-Asparagine <=> L-Aspartate. ATP + L-Aspartate + L-Glutamine + H2O <=> AMP + Diphosphate + L-Asparagine + L-Glutamate (R00578, EC 6.3.5.4). Catalysed by asparagine synthase (glutamine-hydrolysing): asnB (D5F53_22265), D5F53_28070, asnB (D5F53_32900).
ITP <=> IMP. ITP + H2O <=> IMP + Diphosphate (R00720, EC 3.6.1.66). Catalysed by XTP/dITP diphosphohydrolase: D5F53_22270.
ITP <=> IDP. ATP + IDP <=> ADP + ITP (R00722, EC 2.7.4.6). Catalysed by nucleoside-diphosphate kinase: D5F53_18640.
Ethanol <=> Acetaldehyde. Ethanol + NADP+ <=> Acetaldehyde + NADPH + H+ (R00746, EC 1.1.1.2). Catalysed by alcohol dehydrogenase (NADP+): D5F53_12975.
Ethanol <=> Acetaldehyde. Ethanol + NAD+ <=> Acetaldehyde + NADH + H+ (R00754, EC 1.1.1.1). Catalysed by S-(hydroxymethyl)glutathione dehydrogenase / alcohol dehydrogenase: D5F53_06555, D5F53_14590, D5F53_17260; acetaldehyde dehydrogenase / alcohol dehydrogenase: D5F53_19330.
D-Sorbitol <=> D-Fructose. D-Sorbitol + NAD+ <=> D-Fructose + NADH + H+ (R00875, EC 1.1.1.14). Catalysed by L-iditol 2-dehydrogenase: D5F53_06650.
D-Ribose <=> D-Ribose 5-phosphate. ATP + D-Ribose <=> ADP + D-Ribose 5-phosphate (R01051, EC 2.7.1.15). Catalysed by ribokinase: rbsK (D5F53_08690), rbsK (D5F53_19645).
ADP-ribose <=> D-Ribose 5-phosphate. ADP-ribose + H2O <=> AMP + D-Ribose 5-phosphate (R01054, EC 3.6.1.13, 3.6.1.-). Catalysed by ADP-ribose diphosphatase: D5F53_15135, D5F53_18980, D5F53_20015.
Butanal <=> Butanoyl-CoA. Butanal + CoA + NAD+ <=> Butanoyl-CoA + NADH + H+ (R01172, EC 1.2.1.10). Catalysed by acetaldehyde dehydrogenase / alcohol dehydrogenase: D5F53_19330.
O-Acetyl-L-homoserine <=> L-Homocysteine. O-Acetyl-L-homoserine + Hydrogen sulfide <=> L-Homocysteine + Acetate (R01287, EC 2.5.1.49). Catalysed by O-acetylhomoserine (thiol)-lyase: D5F53_02040.
2-Oxosuccinamate <=> Oxaloacetate. 2-Oxosuccinamate + H2O <=> Oxaloacetate + Ammonia (R00348, EC 3.5.1.3). Catalysed by omega-amidase: D5F53_18305.
5-Methylcytosine <=> Thymine. 5-Methylcytosine + H2O <=> Thymine + Ammonia (R01411, EC 3.5.4.1). Catalysed by cytosine/creatinine deaminase: D5F53_13330.
